90245.4 (emmamglass/PATHGENN): Selenocompound metabolism
Organism: Oligella urethralis
7 reactions and 27 genes.
The model file names no subsystems; reactions are grouped by the subsystem or pathway that their identifiers have in BiGG, VMH, KEGG or MetaCyc, so a group may be only a fragment of its pathway.
Gene identifiers with a prefix, such as our:CEQ07_10725, appear to be sequence matches in KEGG and can belong to other species.

reaction | equation | compartment | EC | gene rule | PMID
ATP:selenate adenylyltransferase | Selenate + ATP <=> Adenylylselenate + PPi | cytosol | 2.7.7.4 | our:CEQ07_10725 or our:CEQ07_10730 or pmob:HG718_01310 or rpe:RPE_1761 or sno:Snov_3279 or brr:C1N80_09495 or our:CEQ07_00705 or mee:DA075_27050 or anc:GBB76_10480 or plan:A1s21148_05190 | -
Hydrogen selenide:NADP+ oxidoreductase | Selenite + 3 NADPH + 4 H+ <=> Selenide + 3 H2O + 3 NADP | cytosol | 1.8.1.-, 1.8.1.9 | mshg:MSG_02142 or our:CEQ07_02695 or our:CEQ07_02135 or ipo:Ilyop_2474 or goc:CXX93_12790 or miu:ABE85_23390 or rop:ROP_71870 or git:C6V83_10585 | -
Selenide,Water Dikinase | H2O + ATP + Selenide <=> Phosphate + AMP + H+ + Selenophosphate | cytosol | 2.7.9.3 | our:CEQ07_06080 or bmed:GYM46_14115 | -
Selenocysteine synthase | Selenophosphate + L-Seryl-tRNA(Sec) <=> L-Selenocysteinyl-tRNA(Sec) + Phosphate + 2 H+ | cytosol | 2.9.1.1 | our:CEQ07_06095 | -
methaneselenol:NADP+ oxidoreductase | Methylselenic acid + 2 NADPH + 3 H+ <=> Methaneselenol + 2 H2O + 2 NADP | cytosol | 1.8.1.9 | mshg:MSG_02142 or our:CEQ07_02695 or our:CEQ07_02135 or ipo:Ilyop_2474 or goc:CXX93_12790 or miu:ABE85_23390 or rop:ROP_71870 or git:C6V83_10585 | -
Selenocystathionine L-homocysteine-lyase (deaminating) | Selenocystathionine + H2O <=> NH3 + Pyruvate + Selenohomocysteine | cytosol | 4.4.1.8 | our:CEQ07_11615 or pci:PCH70_24310 | -
5-methyltetrahydropteroyltri-L-glutamate:L-selenohomocysteine Se-methyltransferase | 5-Methyltetrahydropteroyltri-L-glutamate + Selenohomocysteine <=> Tetrahydropteroyltri-L-glutamate + Selenomethionine | cytosol | 2.1.1.13, 2.1.1.14 | our:CEQ07_02150 or our:CEQ07_10745 or daa:AKL17_2636 or our:CEQ07_06275 | -

Genes: our:CEQ07_10725, our:CEQ07_10730, pmob:HG718_01310, rpe:RPE_1761, sno:Snov_3279, brr:C1N80_09495, our:CEQ07_00705, mee:DA075_27050, anc:GBB76_10480, plan:A1s21148_05190, mshg:MSG_02142, our:CEQ07_02695, our:CEQ07_02135, ipo:Ilyop_2474, goc:CXX93_12790, miu:ABE85_23390, rop:ROP_71870, git:C6V83_10585, our:CEQ07_02150, our:CEQ07_10745, daa:AKL17_2636, our:CEQ07_06275, our:CEQ07_11615, pci:PCH70_24310, our:CEQ07_06095, our:CEQ07_06080, bmed:GYM46_14115